Cardiolipin Biosynthesis CL(i-14:0/i-14:0/i-15:0/i-19:0) (SMP0062467, PW063419)

Organism: Homo sapiens
Category: Disease

Description:
Cardiolipin (CL) is an important component of the inner mitochondrial membrane where it constitutes about 20% of the total lipid composition. It is essential for the optimal function of numerous enzymes that are involved in mitochondrial energy metabolism. (Wikipedia) Cardiolipin biosynthesis occurs mainly in the mitochondria, but there also exists an alternative synthesis route for CDP-diacylglycerol that takes place in the endoplasmic reticulum. This second route may supplement this pathway. All membrane-localized enzymes are coloured dark green in the image. First, dihydroxyacetone phosphate (or glycerone phosphate) from glycolysis is used by the cytosolic enzyme glycerol-3-phosphate dehydrogenase [NAD(+)] to synthesize sn-glycerol 3-phosphate. Second, the mitochondrial outer membrane enzyme glycerol-3-phosphate acyltransferase esterifies an acyl-group to the sn-1 position of sn-glycerol 3-phosphate to form 1-acyl-sn-glycerol 3-phosphate (lysophosphatidic acid or LPA). Third, the enzyme 1-acyl-sn-glycerol-3-phosphate acyltransferase converts LPA into phosphatidic acid (PA or 1,2-diacyl-sn-glycerol 3-phosphate) by esterifying an acyl-group to the sn-2 position of the glycerol backbone. PA is then transferred to the inner mitochondrial membrane to continue cardiolipin synthesis. Fourth, magnesium-dependent phosphatidate cytidylyltransferase catalyzes the conversion of PA into CDP-diacylglycerol. Fifth, CDP-diacylglycerol--glycerol-3-phosphate 3-phosphatidyltransferase synthesizes phosphatidylglycerophosphate (PGP). Sixth, phosphatidylglycerophosphatase and protein-tyrosine phosphatase dephosphorylates PGP to form phosphatidylglycerol (PG). Last, cardiolipin synthase catalyzes the synthesis of cardiolipin by transferring a phosphatidyl group from a second CDP-diacylglycerol to PG. It requires a divalent metal cation cofactor. Newly synthesized cardiolipins undergo remodeling, a process carried out by the enzyme tafazzin. A mutated tafazzin gene disrupts this post-synthetic remodeling and causes Barth syndrome (BTHS), an X-linked human disease (PMID: 16973164). BTHS patients seem to lack acyl specificity and consequently, many potential cardiolipin species can exist (PMID: 16226238).

Steps:
1. NADH + Dihydroxyacetone phosphate + Hydrogen Ion => NAD + Glycerol 3-phosphate; catalyst: Glycerol-3-phosphate dehydrogenase [NAD(+)], cytoplasmic (GPD1)
2. Isotetradecanoyl-CoA + Glycerol 3-phosphate => Coenzyme A + LPA(i-14:0/0:0); catalyst: Glycerol-3-phosphate acyltransferase 1, mitochondrial (GPAM)
3. LPA(i-14:0/0:0) + Isotetradecanoyl-CoA => Coenzyme A + PA(i-14:0/i-14:0); catalyst: 1-acyl-sn-glycerol-3-phosphate acyltransferase epsilon (AGPAT5)
4. PA(i-14:0/i-14:0) + Cytidine triphosphate => CDP-DG(i-14:0/i-14:0) + Pyrophosphate; catalyst: Phosphatidate cytidylyltransferase 2 (CDS2); EC 2.7.7.41
5. CDP-DG(i-14:0/i-14:0) + Glycerol 3-phosphate => Cytidine monophosphate + PGP(i-14:0/i-14:0); catalyst: CDP-diacylglycerol--glycerol-3-phosphate 3-phosphatidyltransferase, mitochondrial (PGS1); EC 2.7.8.5
6. PGP(i-14:0/i-14:0) + Water => PG(i-14:0/i-14:0) + Phosphate; catalyst: Phosphatidylglycerophosphatase and protein-tyrosine phosphatase 1 (PTPMT1)
7. PG(i-14:0/i-14:0) + CDP-DG(i-15:0/i-19:0) => Cytidine monophosphate + CL(i-14:0/i-14:0/i-15:0/i-19:0); catalyst: Cardiolipin synthase (CRLS1)

Linked pathways:
Glycolysis via Dihydroxyacetone phosphate

Proteins:
Phosphatidate cytidylyltransferase 2 (CDS2, O95674); Cardiolipin synthase (CRLS1, Q9UJA2); CDP-diacylglycerol--glycerol-3-phosphate 3-phosphatidyltransferase, mitochondrial (PGS1, Q32NB8); Glycerol-3-phosphate acyltransferase 1, mitochondrial (GPAM, Q9HCL2); Glycerol-3-phosphate dehydrogenase [NAD(+)], cytoplasmic (GPD1, P21695); Phosphatidylglycerophosphatase and protein-tyrosine phosphatase 1 (PTPMT1, Q8WUK0); 1-acyl-sn-glycerol-3-phosphate acyltransferase epsilon (AGPAT5, Q9NUQ2)

Metabolites:
CDP-DG(i-14:0/i-14:0); CDP-DG(i-15:0/i-19:0); CL(i-14:0/i-14:0/i-15:0/i-19:0); Coenzyme A; Cytidine monophosphate; Cytidine triphosphate; Dihydroxyacetone phosphate; Glycerol 3-phosphate; Hydrogen Ion; Isotetradecanoyl-CoA; LPA(i-14:0/0:0); NAD; NADH; PA(i-14:0/i-14:0); PG(i-14:0/i-14:0); PGP(i-14:0/i-14:0); Phosphate; Pyrophosphate; Water

References:
PMID 16678169, PMID 21173190, PMID 22409430, PMID 18238778, PMID 16460752, PMID 24549054, PMID 7772607, PMID 14702039, PMID 17974005